Ascorbate and aldarate metabolism in Escherichia coli KTE225
Subsystem of AGORA2 Escherichia coli KTE225, a genome-scale metabolic model of Escherichia coli KTE225, version 2.01. It holds 8 reactions and 13 genes.

- 2-Dehydro-3-deoxy-L-pentonate => 2,5-Dioxopentanoate + H2O in the cytosol. 2-Dehydro-3-deoxy-L-arabinonate hydro-lyase (EC 4.2.1.43), encoded by A17O_RS06910 or WP_000048190.1. MetaNetX MNXR7131.
- L-ascorbate-6-phosphate + H2O => 3-keto-L-gulonate-6-phosphate + H+ in the cytosol. L-ascorbate 6-phosphate lactonase (EC 3.1.1.-), encoded by A17O_RS19425. MetaNetX MNXR68413.
- D-Galactarate => 5-Dehydro-4-deoxy-D-glucarate + H2O in the cytosol. galactarate dehydratase (EC 4.2.1.42), encoded by A17O_RS01275 or (WP_000699407.1 or A17O_RS06970 or A17O_RS21425 or WP_001226594.1). MetaNetX MNXR2498.
- 5-Dehydro-4-deoxy-D-glucarate => 2-Hydroxy-3-oxopropanoate + Pyruvate in the cytosol. 5-dehydro-4-deoxyglucarate aldolase (EC 4.1.2.20), encoded by A17O_RS01285. MetaNetX MNXR2674.
- 2-Hydroxy-3-oxopropanoate + Pyruvate <=> 2-Dehydro-3-deoxy-D-glucarate in the cytosol. 2-dehydro-3-deoxyglucarate aldolase (EC 4.1.2.20), encoded by A17O_RS01285. MetaNetX MNXR6097.
- D-glucarate(2-) => 5-Dehydro-4-deoxy-D-glucarate + H2O in the cytosol. glucarate dehydratase (EC 4.2.1.40), encoded by WP_000098243.1 or A17O_RS03200 or WP_000211753.1. MetaNetX MNXR2675.
- D-glucarate(2-) => 2-Dehydro-3-deoxy-D-glucarate + H2O in the cytosol. D-glucarate hydro-lyase (EC 4.2.1.40), encoded by WP_000098243.1 or A17O_RS03200 or WP_000211753.1. MetaNetX MNXR17798.
- L-gulono-1,4-lactone + H2O <=> L-gulonate + H+ in the cytosol. L-Gulono-1,4-lactone lactonohydrolase, encoded by WP_000635534.1.

Genes: A17O_RS06910, WP_000048190.1, A17O_RS01285, A17O_RS19425, A17O_RS01275, WP_000699407.1, A17O_RS06970, A17O_RS21425, WP_001226594.1, WP_000098243.1, A17O_RS03200, WP_000211753.1, WP_000635534.1